SRR9220403.asm1 (Gibbons-Lab/2021_microbiome_course_data): Phenylalanine, tyrosine and tryptophan biosynthesis
Organism: an organism or community that the file does not name
8 reactions and 9 genes.
The model file names no subsystems; reactions are grouped by the subsystem or pathway that their identifiers have in BiGG, VMH, KEGG or MetaCyc, so a group may be only a fragment of its pathway.

- Chorismate + Ammonium => Anthranilate + H2O + H+ + Pyruvate in the cytosol. Anthranilate synthase 2 (EC 4.1.3.27), encoded by k141_557_23 or k141_761_7 or (k141_103_120 and k141_557_23) or (k141_557_23 and k141_761_7) or (k141_761_6 and k141_761_7).
- L-Glutamate + H+ + Prephenate <=> L-Arogenate + 2-Oxoglutarate in the cytosol. Prephenate transaminase, encoded by k141_266_19.
- L-Arogenate => CO2 + H2O + L-Phenylalanine in the cytosol. L-Arogenate hydro-lyase (EC 4.2.1.51, 4.2.1.91), encoded by k141_251_32.
- L-Phenylalanine <=> D-phenylalanine + 2 H+ in the cytosol. Phenylalanine racemase, no gene assigned.
- Pyrroloquinoline-quinone + Quinate <=> 3-Dehydroquinate + Reduced pyrroloquinoline-quinone in the cytosol. Quinate dehydrogenase  pyrroloquinoline quinone (EC 1.1.5.8, 1.1.99.25), encoded by k141_750_13.
- Nicotinamide adenine dinucleotide phosphate + Quinate <=> 3-Dehydroquinate + H+ + Nicotinamide adenine dinucleotide phosphate - reduced in the cytosol. Quinate dehydrogenase  NADP, encoded by k141_495_45.
- Pyrroloquinoline-quinone + Shikimate <=> 3-Dehydroshikimate + Reduced pyrroloquinoline-quinone in the cytosol. QSDH, encoded by k141_750_13.
- 3-Dehydroshikimate + H+ + Nicotinamide adenine dinucleotide - reduced => Nicotinamide adenine dinucleotide + Shikimate in the cytosol. SKDH_1, encoded by k141_707_4.